Cholesterol metabolism in an organism or community that the file does not name (part 1 of 2)
Subsystem of Mergem of Mus musculus translated to metanetx (mergem v1.1.0) (natJimenez/eukaryo_methods), a genome-scale metabolic model of an organism or community that the file does not name. It holds 223 reactions and 29 genes.
The model file names no subsystems; reactions are grouped by the subsystem or pathway that their identifiers have in BiGG, VMH, KEGG or MetaCyc, so a group may be only a fragment of its pathway.

1. C-4 sterol methyl oxidase (4,4-dimethylzymosterol) (MNXR149953)
   14-Demethyllanosterol + 3 H+ + 3 NADPH + 3 Oxygen => 4Alpha-Methylzymosterol-4-Carboxylate + 4 H2O + 3 NADP+  (endoplasmic_reticulum)
   Genes: 100754784

2. C-3 sterol dehydrogenase (4-methylzymosterol) (MNXR95038)
   4Alpha-Methylzymosterol-4-Carboxylate + NADP+ => 3-Keto-4-Methylzymosterol + CO2 + H+ + NADPH  (endoplasmic_reticulum)
   Genes: 100764429

3. C-4 methyl sterol oxidase (MNXR96419)
   3-Keto-4-Methylzymosterol + NADP+ + Oxygen => CO2 + H+ + NADPH + Zymosterol Intermediate 2  (endoplasmic_reticulum)
   Genes: 100764429

4. C-3 sterol keto reductase (zymosterol) (MNXR151379)
   H+ + NADPH + Zymosterol Intermediate 2 => NADP+ + Zymosterol  (endoplasmic_reticulum)
   Genes: 103161104

5. 24-dehydrocholesterol reductase [Precursor] (MNXR97380)
   FADH2 + Zymosterol => FAD + Cholesta-8(9)-En-3Beta-Ol  (endoplasmic_reticulum)
   Genes: 100769920

6. 3-beta-hydroxysteroid-delta(8),delta(7)-isomerase (MNXR96687), EC 5.3.3.5
   Cholesta-8(9)-En-3Beta-Ol => 5Alpha-Cholest-7-En-3Beta-Ol  (endoplasmic_reticulum)
   Genes: 100765639

7. Lathosterol oxidase (MNXR101245), EC 1.14.21.6
   H+ + 5Alpha-Cholest-7-En-3Beta-Ol + NADPH + Oxygen => Cholesta-5,7-Dien-3Beta-Ol + 2 H2O + NADP+  (endoplasmic_reticulum)
   Genes: (100752960) or (100689275)

8. 7-dehydrocholesterol reductase (MNXR97384), EC 1.3.1.21
   Cholesta-5,7-Dien-3Beta-Ol + H+ + NADPH => Cholesterol + NADP+  (endoplasmic_reticulum)
   Genes: 100771700

9. Acyl Coenzyme A:Cholesterol O-Acyltransferase (MNXR158719)
   Cholesterol + Lauroyl Coenzyme A => Cholest-5-En-3Beta-Yl Dodecanoate + CoA  (endoplasmic_reticulum)
   Genes: (100689317) or (100752385)

10. Steryl-Ester Acylhydrolase (MNXR158766)
   Cholest-5-En-3Beta-Yl Dodecanoate + H2O => Cholesterol + Dodecanoic Acid + H+  (endoplasmic_reticulum)
   Genes: (100759060) or (100771549)

11. Acyl Coenzyme A:Cholesterol O-Acyltransferase (MNXR158720)
   Tridecanoyl Coenzyme A + Cholesterol => Cholesterol-Ester-Tridec + CoA  (endoplasmic_reticulum)
   Genes: (100689317) or (100752385)

12. Steryl-Ester Acylhydrolase (MNXR158767)
   Cholesterol-Ester-Tridec + H2O => Tridecanoic Acid + Cholesterol + H+  (endoplasmic_reticulum)
   Genes: (100759060) or (100771549)

13. Acyl Coenzyme A:Cholesterol O-Acyltransferase (MNXR158721)
   Cholesterol + Myristoyl Coenzyme A => Cholest-5-En-3Beta-Yl Tetradecanoate + CoA  (endoplasmic_reticulum)
   Genes: (100689317) or (100752385)

14. Steryl-Ester Acylhydrolase (MNXR158768)
   Cholest-5-En-3Beta-Yl Tetradecanoate + H2O => Cholesterol + H+ + Tetradecanoic Acid  (endoplasmic_reticulum)
   Genes: (100759060) or (100771549)

15. Acyl Coenzyme A:Cholesterol O-Acyltransferase (MNXR158722)
   9E-Tetradecenoyl Coenzyme A + Cholesterol => Cholest-5-En-3B-Yl (9Z-Tetradecenoate) + CoA  (endoplasmic_reticulum)
   Genes: (100689317) or (100752385)

16. Steryl-Ester Acylhydrolase (MNXR158769)
   Cholest-5-En-3B-Yl (9Z-Tetradecenoate) + H2O => Cholesterol + H+ + 9E-Tetradecenoic Acid (N-C14:1)  (endoplasmic_reticulum)
   Genes: (100759060) or (100771549)

17. Acyl Coenzyme A:Cholesterol O-Acyltransferase (MNXR158723)
   Cis-Myrist-7-Enoyl Coenzyme A + Cholesterol => Cholesterol-Ester-7-Tetrade + CoA  (endoplasmic_reticulum)
   Genes: (100689317) or (100752385)

18. Steryl-Ester Acylhydrolase (MNXR158770)
   Cholesterol-Ester-7-Tetrade + H2O => 7Z-Tetradecenoic Acid + Cholesterol + H+  (endoplasmic_reticulum)
   Genes: (100759060) or (100771549)

19. Acyl Coenzyme A:Cholesterol O-Acyltransferase (MNXR158724)
   5Z-Tetradecenoyl Coenzyme A + Cholesterol => Cholesterol-Ester-5-Tetra + CoA  (endoplasmic_reticulum)
   Genes: (100689317) or (100752385)

20. Steryl-Ester Acylhydrolase (MNXR158771)
   Cholesterol-Ester-5-Tetra + H2O => 5Z-Tetradecenoic Acid + Cholesterol + H+  (endoplasmic_reticulum)
   Genes: (100759060) or (100771549)

21. Acyl Coenzyme A:Cholesterol O-Acyltransferase (MNXR158725)
   Cholesterol + Pentadecanoyl Coenzyme A => Cholest-5-En-3B-Yl (Pentadecanoate) + CoA  (endoplasmic_reticulum)
   Genes: (100689317) or (100752385)

22. Steryl-Ester Acylhydrolase (MNXR158772)
   Cholest-5-En-3B-Yl (Pentadecanoate) + H2O => Cholesterol + H+ + Pentadecanoic Acid  (endoplasmic_reticulum)
   Genes: (100759060) or (100771549)

23. Acyl Coenzyme A:Cholesterol O-Acyltransferase (MNXR158726)
   7Z-Hexadecenoyl Coenzyme A + Cholesterol => Cholesterol-Ester-7-Hexa + CoA  (endoplasmic_reticulum)
   Genes: (100689317) or (100752385)

24. Steryl-Ester Acylhydrolase (MNXR158773)
   Cholesterol-Ester-7-Hexa + H2O => 7Z-Hexadecenoic Acid + Cholesterol + H+  (endoplasmic_reticulum)
   Genes: (100759060) or (100771549)

25. Acyl Coenzyme A:Cholesterol O-Acyltransferase (MNXR158727)
   Cholesterol + Heptadecanoyl Coenzyme A => Cholest-5-En-3B-Yl (Heptadecanoate) + CoA  (endoplasmic_reticulum)
   Genes: (100689317) or (100752385)

26. Steryl-Ester Acylhydrolase (MNXR158774)
   Cholest-5-En-3B-Yl (Heptadecanoate) + H2O => Cholesterol + H+ + Margaric Acid  (endoplasmic_reticulum)
   Genes: (100759060) or (100771549)

27. Acyl Coenzyme A:Cholesterol O-Acyltransferase (MNXR158728)
   10Z-Heptadecenoyl Coenzyme A + Cholesterol => Cholest-5-En-3B-Yl (9Z-Heptadecenoate) + CoA  (endoplasmic_reticulum)
   Genes: (100689317) or (100752385)

28. Steryl-Ester Acylhydrolase (MNXR158775)
   Cholest-5-En-3B-Yl (9Z-Heptadecenoate) + H2O => 10Z-Heptadecenoic Acid + Cholesterol + H+  (endoplasmic_reticulum)
   Genes: (100759060) or (100771549)

29. Acyl Coenzyme A:Cholesterol O-Acyltransferase (MNXR158729)
   9Z-Heptadecenoyl Coenzyme A + Cholesterol => Cholesterol-Ester-9-Heptade + CoA  (endoplasmic_reticulum)
   Genes: (100689317) or (100752385)

30. Steryl-Ester Acylhydrolase (MNXR158776)
   Cholesterol-Ester-9-Heptade + H2O => 9Z-Heptadecenoic Acid + Cholesterol + H+  (endoplasmic_reticulum)
   Genes: (100759060) or (100771549)

31. Acyl Coenzyme A:Cholesterol O-Acyltransferase (MNXR158730)
   13Z-Octadecenoyl Coenzyme A + Cholesterol => Cholesterol-Ester-13-Octade + CoA  (endoplasmic_reticulum)
   Genes: (100689317) or (100752385)

32. Steryl-Ester Acylhydrolase (MNXR158777)
   Cholesterol-Ester-13-Octade + H2O => 13Z-Octadecenoic Acid + Cholesterol + H+  (endoplasmic_reticulum)
   Genes: (100759060) or (100771549)

33. Acyl Coenzyme A:Cholesterol O-Acyltransferase (MNXR158731)
   Cholesterol + 11Z-Octadecenoyl Coenzyme A => Cholesterol-Ester-Cis-Vac + CoA  (endoplasmic_reticulum)
   Genes: (100689317) or (100752385)

34. Steryl-Ester Acylhydrolase (MNXR158778)
   Cholesterol-Ester-Cis-Vac + H2O => Cholesterol + H+ + Vaccenic Acid  (endoplasmic_reticulum)
   Genes: (100759060) or (100771549)

35. Acyl Coenzyme A:Cholesterol O-Acyltransferase (MNXR158732)
   9E-Octadecenoic Acid + Cholesterol => Cholesterol-Ester-9-Octa + CoA  (endoplasmic_reticulum)
   Genes: (100689317) or (100752385)

36. Steryl-Ester Acylhydrolase (MNXR158779)
   Cholesterol-Ester-9-Octa + H2O => Cholesterol + (9E)-Octadecenoic Acid + H+  (endoplasmic_reticulum)
   Genes: (100759060) or (100771549)

37. Acyl Coenzyme A:Cholesterol O-Acyltransferase (MNXR158733)
   Cholesterol + (6Z,9Z)-Octadecadienoyl Coenzyme A => Cholesterol-Ester-6,9-Octa + CoA  (endoplasmic_reticulum)
   Genes: (100689317) or (100752385)

38. Steryl-Ester Acylhydrolase (MNXR158780)
   Cholesterol-Ester-6,9-Octa + H2O => Cholesterol + H+ + Linoelaidic Acid (All Trans C18:2)  (endoplasmic_reticulum)
   Genes: (100759060) or (100771549)

39. Acyl Coenzyme A:Cholesterol O-Acyltransferase (MNXR158734)
   Nonadecanoyl Coenzyme A + Cholesterol => Cholest-5-En-3Beta-Yl Nonadecanoate + CoA  (endoplasmic_reticulum)
   Genes: (100689317) or (100752385)

40. Steryl-Ester Acylhydrolase (MNXR158781)
   Cholest-5-En-3Beta-Yl Nonadecanoate + H2O => Nonadecanoic Acid + Cholesterol + H+  (endoplasmic_reticulum)
   Genes: (100759060) or (100771549)

41. Acyl Coenzyme A:Cholesterol O-Acyltransferase (MNXR158735)
   Arachidoyl Coenzyme A + Cholesterol => Cholest-5-En-3Beta-Yl Eicosanoate + CoA  (endoplasmic_reticulum)
   Genes: (100689317) or (100752385)

42. Steryl-Ester Acylhydrolase (MNXR158782)
   Cholest-5-En-3Beta-Yl Eicosanoate + H2O => Arachidic Acid + Cholesterol + H+  (endoplasmic_reticulum)
   Genes: (100759060) or (100771549)

43. Acyl Coenzyme A:Cholesterol O-Acyltransferase (MNXR158736)
   13Z-Eicosenoyl Coenzyme A + Cholesterol => Cholesterol-Ester-13-Eicose + CoA  (endoplasmic_reticulum)
   Genes: (100689317) or (100752385)

44. Steryl-Ester Acylhydrolase (MNXR158783)
   Cholesterol-Ester-13-Eicose + H2O => 13Z-Eicosenoic Acid + Cholesterol + H+  (endoplasmic_reticulum)
   Genes: (100759060) or (100771549)

45. Acyl Coenzyme A:Cholesterol O-Acyltransferase (MNXR158737)
   11Z-Eicosenoyl Coenzyme A + Cholesterol => Cholest-5-En-3Beta-Yl (11Z-Eicosenoate) + CoA  (endoplasmic_reticulum)
   Genes: (100689317) or (100752385)

46. Steryl-Ester Acylhydrolase (MNXR158784)
   Cholest-5-En-3Beta-Yl (11Z-Eicosenoate) + H2O => 11-Cis-Eicosenoate + Cholesterol + H+  (endoplasmic_reticulum)
   Genes: (100759060) or (100771549)

47. Acyl Coenzyme A:Cholesterol O-Acyltransferase (MNXR158738)
   9Z-Eicosenoyl Coenzyme A + Cholesterol => Cholesterol-Ester-9-Eicose + CoA  (endoplasmic_reticulum)
   Genes: (100689317) or (100752385)

48. Steryl-Ester Acylhydrolase (MNXR158785)
   Cholesterol-Ester-9-Eicose + H2O => 9Z-Eicosenoic Acid + Cholesterol + H+  (endoplasmic_reticulum)
   Genes: (100759060) or (100771549)

49. Acyl Coenzyme A:Cholesterol O-Acyltransferase (MNXR158739)
   8Z,11Z-Eicosadienoyl Coenzyme A + Cholesterol => Cholesterol-Ester-8,11-Eico + CoA  (endoplasmic_reticulum)
   Genes: (100689317) or (100752385)

50. Steryl-Ester Acylhydrolase (MNXR158786)
   Cholesterol-Ester-8,11-Eico + H2O => 8Z,11Z-Eicosadienoic Acid + Cholesterol + H+  (endoplasmic_reticulum)
   Genes: (100759060) or (100771549)

51. Acyl Coenzyme A:Cholesterol O-Acyltransferase (MNXR158740)
   5Z,8Z,11Z-Eicosatrienoyl Coenzyme A + Cholesterol => Cholesterol-Ester-5,8,11-Eico + CoA  (endoplasmic_reticulum)
   Genes: (100689317) or (100752385)

52. Steryl-Ester Acylhydrolase (MNXR158787)
   Cholesterol-Ester-5,8,11-Eico + H2O => 5Z,8Z,11Z-Eicosatrienoic Acid + Cholesterol  (endoplasmic_reticulum)
   Genes: (100759060) or (100771549)

53. Acyl Coenzyme A:Cholesterol O-Acyltransferase (MNXR158741)
   Heneicosanoyl Coenzyme A + Cholesterol => Cholesterol-Ester-Heneico + CoA  (endoplasmic_reticulum)
   Genes: (100689317) or (100752385)

54. Steryl-Ester Acylhydrolase (MNXR158788)
   Cholesterol-Ester-Heneico + H2O => Heneicosanoic Acid + Cholesterol + H+  (endoplasmic_reticulum)
   Genes: (100759060) or (100771549)

55. Acyl Coenzyme A:Cholesterol O-Acyltransferase (MNXR158742)
   Cholesterol + Docosanoyl Coenzyme A => Cholest-5-En-3Beta-Yl Docosanoate + CoA  (endoplasmic_reticulum)
   Genes: (100689317) or (100752385)

56. Steryl-Ester Acylhydrolase (MNXR158789)
   Cholest-5-En-3Beta-Yl Docosanoate + H2O => Cholesterol + Docosanoic Acid + H+  (endoplasmic_reticulum)
   Genes: (100759060) or (100771549)

57. Acyl Coenzyme A:Cholesterol O-Acyltransferase (MNXR158743)
   Docosenoyl Coenzyme A + Cholesterol => Cholest-5-En-3B-Yl (13Z-Docosenoate) + CoA  (endoplasmic_reticulum)
   Genes: (100689317) or (100752385)

58. Steryl-Ester Acylhydrolase (MNXR158790)
   Cholest-5-En-3B-Yl (13Z-Docosenoate) + H2O => Cholesterol + 13-Docosenoate + H+  (endoplasmic_reticulum)
   Genes: (100759060) or (100771549)

59. Acyl Coenzyme A:Cholesterol O-Acyltransferase (MNXR158744)
   11Z-Docosenoyl Coenzyme A + Cholesterol => Cholesterol-Ester-11-Docose + CoA  (endoplasmic_reticulum)
   Genes: (100689317) or (100752385)

60. Steryl-Ester Acylhydrolase (MNXR158791)
   Cholesterol-Ester-11-Docose + H2O => 11Z-Docosenoic Acid + Cholesterol + H+  (endoplasmic_reticulum)
   Genes: (100759060) or (100771549)

61. Acyl Coenzyme A:Cholesterol O-Acyltransferase (MNXR158745)
   Tricosanoyl Coenzyme A + Cholesterol => Cholesterol-Ester-Trico + CoA  (endoplasmic_reticulum)
   Genes: (100689317) or (100752385)

62. Steryl-Ester Acylhydrolase (MNXR158792)
   Cholesterol-Ester-Trico + H2O => Tricosanoic Acid + Cholesterol + H+  (endoplasmic_reticulum)
   Genes: (100759060) or (100771549)

63. Acyl Coenzyme A:Cholesterol O-Acyltransferase (MNXR158746)
   Cholesterol + Tetracosanoyl Coenzyme A => Cholesterol-Ester-Tetraco + CoA  (endoplasmic_reticulum)
   Genes: (100689317) or (100752385)

64. Steryl-Ester Acylhydrolase (MNXR158793)
   Cholesterol-Ester-Tetraco + H2O => Cholesterol + H+ + Lignocerate  (endoplasmic_reticulum)
   Genes: (100759060) or (100771549)

65. Acyl Coenzyme A:Cholesterol O-Acyltransferase (MNXR158747)
   Cholesterol + Cis-15-Tetracosenoyl Coenzyme A => Cholest-5-En-3Beta-Yl (15Z-Tetracosenoate) + CoA  (endoplasmic_reticulum)
   Genes: (100689317) or (100752385)

66. Steryl-Ester Acylhydrolase (MNXR158794)
   Cholest-5-En-3Beta-Yl (15Z-Tetracosenoate) + H2O => Cholesterol + H+ + Nervonic Acid  (endoplasmic_reticulum)
   Genes: (100759060) or (100771549)

67. Acyl Coenzyme A:Cholesterol O-Acyltransferase (MNXR158748)
   Cholesterol + Hexacosanoyl Coenzyme A => Cholesterol-Ester-Hexacosa + CoA  (endoplasmic_reticulum)
   Genes: (100689317) or (100752385)

68. Steryl-Ester Acylhydrolase (MNXR158795)
   Cholesterol-Ester-Hexacosa + H2O => Cholesterol + H+ + Cerotic Acid  (endoplasmic_reticulum)
   Genes: (100759060) or (100771549)

69. Acyl Coenzyme A:Cholesterol O-Acyltransferase (MNXR158749)
   17Z-Hexacosenoyl Coenzyme A + Cholesterol => Cholesterol-Ester-Hexecose + CoA  (endoplasmic_reticulum)
   Genes: (100689317) or (100752385)

70. Steryl-Ester Acylhydrolase (MNXR158796)
   Cholesterol-Ester-Hexecose + H2O => 17Z-Hexacosenoic Acid + Cholesterol + H+  (endoplasmic_reticulum)
   Genes: (100759060) or (100771549)

71. Acyl Coenzyme A:Cholesterol O-Acyltransferase (MNXR158750)
   Cholesterol + Stearidonoyl Coenzyme A => Cholesterol-Ester-6,9,12,15-Octa + CoA  (endoplasmic_reticulum)
   Genes: (100689317) or (100752385)

72. Steryl-Ester Acylhydrolase (MNXR158797)
   Cholesterol-Ester-6,9,12,15-Octa + H2O => Cholesterol + H+ + Stearidonic Acid C18:4, N-3  (endoplasmic_reticulum)
   Genes: (100759060) or (100771549)

73. Acyl Coenzyme A:Cholesterol O-Acyltransferase (MNXR158751)
   Cholesterol + (8Z,11Z,14Z,17Z)-Eicosatetraenoyl Coenzyme A => Cholesterol-Ester-8,11,14,17-Eico + CoA  (endoplasmic_reticulum)
   Genes: (100689317) or (100752385)

74. Steryl-Ester Acylhydrolase (MNXR158798)
   Cholesterol-Ester-8,11,14,17-Eico + H2O => Cholesterol + Omega-3-Arachidonic Acid + H+  (endoplasmic_reticulum)
   Genes: (100759060) or (100771549)

75. Acyl Coenzyme A:Cholesterol O-Acyltransferase (MNXR192444)
   Cholesterol + Eicosa-5,8,11,14,17-All-Cis-Pentaenoyl Coenzyme A => Cholest-5-En-3Beta-Yl (5Z,8Z,11Z,14Z,17Z-Eicosapentaenoate) + CoA  (endoplasmic_reticulum)
   Genes: (100689317) or (100752385)

76. Steryl-Ester Acylhydrolase (MNXR158799~)
   Cholest-5-En-3Beta-Yl (5Z,8Z,11Z,14Z,17Z-Eicosapentaenoate) + H2O => Cholesterol + H+ + Timnodonic Acid C20:5, N-3  (endoplasmic_reticulum)
   Genes: (100759060) or (100771549)

77. Acyl Coenzyme A:Cholesterol O-Acyltransferase (MNXR158753)
   Cholesterol + Docosa-7,10,13,16,19-All-Cis-Pentaenoyl Coenzyme A => Cholest-5-En-3Beta-Yl (7Z,10Z,13Z,16Z,19Z-Docosapentaenoate) + CoA  (endoplasmic_reticulum)
   Genes: (100689317) or (100752385)

78. Steryl-Ester Acylhydrolase (MNXR158800)
   Cholest-5-En-3Beta-Yl (7Z,10Z,13Z,16Z,19Z-Docosapentaenoate) + H2O => Cholesterol + Docosapentaenoic Acid + H+  (endoplasmic_reticulum)
   Genes: (100759060) or (100771549)

79. Acyl Coenzyme A:Cholesterol O-Acyltransferase (MNXR158754)
   Cholesterol + (9Z,12Z,15Z,18Z,21Z)-Tetracosapentaenoyl Coenzyme A => Cholesterol-Ester-9,12,15,18,21-Tetra + CoA  (endoplasmic_reticulum)
   Genes: (100689317) or (100752385)

80. Steryl-Ester Acylhydrolase (MNXR158801)
   Cholesterol-Ester-9,12,15,18,21-Tetra + H2O => Cholesterol + H+ + 9Z,12Z,15Z,18Z,21Z-Tetracosapentaenoic Acid  (endoplasmic_reticulum)
   Genes: (100759060) or (100771549)

81. Acyl Coenzyme A:Cholesterol O-Acyltransferase (MNXR158755)
   Cholesterol + Tetracosa-6,9,12,15,18,21-All-Cis-Hexaenoyl Coenzyme A => Cholesterol-Ester-6,9,12,15,18,21-Tetra + CoA  (endoplasmic_reticulum)
   Genes: (100689317) or (100752385)

82. Steryl-Ester Acylhydrolase (MNXR158802)
   Cholesterol-Ester-6,9,12,15,18,21-Tetra + H2O => Cholesterol + H+ + 6Z,9Z,12Z,15Z,18Z,21Z-Tetracosahexaenoic Acid  (endoplasmic_reticulum)
   Genes: (100759060) or (100771549)

83. Acyl Coenzyme A:Cholesterol O-Acyltransferase (MNXR190285)
   Cervonyl Coenzyme A + Cholesterol => Cholest-5-En-3Beta-Yl (4Z,7Z,10Z,13Z,16Z,19Z-Docosahexaenoate) + CoA  (endoplasmic_reticulum)
   Genes: (100689317) or (100752385)

84. Steryl-Ester Acylhydrolase (MNXR158803)
   Cholest-5-En-3Beta-Yl (4Z,7Z,10Z,13Z,16Z,19Z-Docosahexaenoate) + H2O => Cholesterol + Cervonic Acid, C22:6 N-3 + H+  (endoplasmic_reticulum)
   Genes: (100759060) or (100771549)

85. Acyl Coenzyme A:Cholesterol O-Acyltransferase (MNXR158757)
   11Z,14Z,17Z-Eicosatrienoyl Coenzyme A + Cholesterol => Cholesterol-Ester-11,14,17-Eico + CoA  (endoplasmic_reticulum)
   Genes: (100689317) or (100752385)

86. Steryl-Ester Acylhydrolase (MNXR158804)
   Cholesterol-Ester-11,14,17-Eico + H2O => 11Z,14Z,17Z-Eicosatrienoic Acid + Cholesterol + H+  (endoplasmic_reticulum)
   Genes: (100759060) or (100771549)

87. Acyl Coenzyme A:Cholesterol O-Acyltransferase (MNXR158758)
   13Z,16Z,19Z-Docosatrienoyl Coenzyme A + Cholesterol => Cholesterol-Ester-13,16,19-Doco + CoA  (endoplasmic_reticulum)
   Genes: (100689317) or (100752385)

88. Steryl-Ester Acylhydrolase (MNXR158805)
   Cholesterol-Ester-13,16,19-Doco + H2O => 13Z,16Z,19Z-Docosatrienoic Acid + Cholesterol + H+  (endoplasmic_reticulum)
   Genes: (100759060) or (100771549)

89. Acyl Coenzyme A:Cholesterol O-Acyltransferase (MNXR158759)
   Cholesterol + Dihomo-Gamma-Linolenyl Coenzyme A => Cholest-5-En-3Beta-Yl (8Z,11Z,14Z-Eicosatrienoate) + CoA  (endoplasmic_reticulum)
   Genes: (100689317) or (100752385)

90. Steryl-Ester Acylhydrolase (MNXR158806)
   Cholest-5-En-3Beta-Yl (8Z,11Z,14Z-Eicosatrienoate) + H2O => Cholesterol + Dihomo-Gamma-Linolenate + H+  (endoplasmic_reticulum)
   Genes: (100759060) or (100771549)

91. Acyl Coenzyme A:Cholesterol O-Acyltransferase (MNXR158760)
   Adrenoyl Coenzyme A + Cholesterol => Cholest-5-En-3Beta-Yl (7Z,10Z,13Z,16Z-Docosatetraenoate) + CoA  (endoplasmic_reticulum)
   Genes: (100689317) or (100752385)

92. Steryl-Ester Acylhydrolase (MNXR158807)
   Cholest-5-En-3Beta-Yl (7Z,10Z,13Z,16Z-Docosatetraenoate) + H2O => Adrenic Acid + Cholesterol + H+  (endoplasmic_reticulum)
   Genes: (100759060) or (100771549)

93. Acyl Coenzyme A:Cholesterol O-Acyltransferase (MNXR158761)
   Cholesterol + (9Z,12Z,15Z,18Z)-Tetracosatetraenoyl Coenzyme A => Cholesterol-Ester-9,12,15,18-Tetraco + CoA  (endoplasmic_reticulum)
   Genes: (100689317) or (100752385)

94. Steryl-Ester Acylhydrolase (MNXR158808)
   Cholesterol-Ester-9,12,15,18-Tetraco + H2O => Cholesterol + H+ + 9Z,12Z,15Z,18Z-Tetracosatetraenoic Acid  (endoplasmic_reticulum)
   Genes: (100759060) or (100771549)

95. Acyl Coenzyme A:Cholesterol O-Acyltransferase (MNXR158762)
   Cholesterol + Tetracosa-6,9,12,15,18-All-Cis-Pentaenoyl Coenzyme A => Cholesterol-Ester-6,9,12,15,18-Tetraco + CoA  (endoplasmic_reticulum)
   Genes: (100689317) or (100752385)

96. Steryl-Ester Acylhydrolase (MNXR158809)
   Cholesterol-Ester-6,9,12,15,18-Tetraco + H2O => Cholesterol + H+ + 6Z,9Z,12Z,15Z,18Z-Tetracosapentaenoic Acid  (endoplasmic_reticulum)
   Genes: (100759060) or (100771549)

97. Acyl Coenzyme A:Cholesterol O-Acyltransferase (MNXR158763)
   Cholesterol + (4Z,7Z,10Z,13Z,16Z)-Docosapentaenoyl Coenzyme A => Cholesterol-Ester-4,7,10,13,16-Docosa + CoA  (endoplasmic_reticulum)
   Genes: (100689317) or (100752385)

98. Steryl-Ester Acylhydrolase (MNXR158810)
   Cholesterol-Ester-4,7,10,13,16-Docosa + H2O => Cholesterol + (4Z,7Z,10Z,13Z,16Z)-Docosa-4,7,10,13,16-Pentaenoic Acid + H+  (endoplasmic_reticulum)
   Genes: (100759060) or (100771549)

99. Acyl Coenzyme A:Cholesterol O-Acyltransferase (MNXR158764)
   (11Z,14Z)-Icosadienoyl Coenzyme A + Cholesterol => Cholest-5-En-3Beta-Yl (11Z,14Z-Eicosadienoate) + CoA  (endoplasmic_reticulum)
   Genes: (100689317) or (100752385)

100. Steryl-Ester Acylhydrolase (MNXR158811)
   Cholest-5-En-3Beta-Yl (11Z,14Z-Eicosadienoate) + H2O => 11Z,14Z-Eicosadienoic Acid + Cholesterol + H+  (endoplasmic_reticulum)
   Genes: (100759060) or (100771549)

101. Acyl Coenzyme A:Cholesterol O-Acyltransferase (MNXR190287)
   13Z,16Z-Docosadienoyl Coenzyme A + Cholesterol => Cholest-5-En-3Beta-Yl (13Z,16Z-Docosadienoate) + CoA  (endoplasmic_reticulum)
   Genes: (100689317) or (100752385)

102. Steryl-Ester Acylhydrolase (MNXR158812)
   Cholest-5-En-3Beta-Yl (13Z,16Z-Docosadienoate) + H2O => 13Z,16Z-Docosadienoic Acid + Cholesterol + H+  (endoplasmic_reticulum)
   Genes: (100759060) or (100771549)

103. Lanosterol D24-reductase Biosynthesis of steroids EC:1.3.1.72 (MNXR96690)
   5Alpha-Cholest-7-En-3Beta-Ol + NADP+ <=> 5Alpha-Cholesta-7,24-Dien-3Beta-Ol + H+ + NADPH  (endoplasmic_reticulum)
   Genes: 100769920

104. 24-dehydrocholesterol reductase [Precursor] (MNXR97381)
   5Alpha-Cholesta-7,24-Dien-3Beta-Ol + FADH2 => FAD + 5Alpha-Cholest-7-En-3Beta-Ol  (endoplasmic_reticulum)
   Genes: (100769920) or (100689275)

105. Lathosterol oxidase (MNXR101244)
   5Alpha-Cholesta-7,24-Dien-3Beta-Ol + H+ + NADPH + Oxygen => Cholesta-5,7,24-Trien-3Beta-Ol + 2 H2O + NADP+  (endoplasmic_reticulum)
   Genes: 100752960

106. 7-dehydrocholesterol reductase (MNXR97383), EC 1.3.1.21
   Cholesta-5,7,24-Trien-3Beta-Ol + H+ + NADPH => Desmosterol + NADP+  (endoplasmic_reticulum)
   Genes: 100771700

107. 24-dehydrocholesterol reductase [Precursor] (MNXR97382)
   Desmosterol + FADH2 => Cholesterol + FAD  (endoplasmic_reticulum)
   Genes: 100769920

108. 3-beta-hydroxysteroid-delta(8),delta(7)-isomerase (MNXR96689), EC 5.3.3.5
   Zymosterol => 5Alpha-Cholesta-7,24-Dien-3Beta-Ol  (endoplasmic_reticulum)
   Genes: 100765639

109. Delta24-sterol reductase Biosynthesis of steroids EC:1.3.1.72 (MNXR105284)
   H+ + NADPH + Zymosterol => NADP+ + Cholesta-8(9)-En-3Beta-Ol  (endoplasmic_reticulum)
   Genes: 100769920

110. C-4 methyl sterol oxidase (MNXR96420)
   3-Keto-4-Methylzymosterol + NAD+ + Oxygen => CO2 + H+ + NADH + Zymosterol Intermediate 2  (endoplasmic_reticulum)
   Genes: (100754784) or (100764429)

111. C-3 sterol dehydrogenase (4-methylzymosterol) (MNXR153124), EC 5.3.3.1
   4Alpha-Methylzymosterol-4-Carboxylate + NAD+ => 3-Keto-4-Methylzymosterol + CO2 + H+ + NADH  (endoplasmic_reticulum)
   Genes: 100764429

112. Dimethylallyltranstransferase (MNXR97512), EC 2.5.1.1
   Dimethylallyl Diphosphate + Isopentenyl Diphosphate => Geranyl Diphosphate + Diphosphate  (peroxisome)
   Genes: 100754883

113. Geranyltranstransferase (MNXR191085), EC 2.5.1.10
   Geranyl Diphosphate + Isopentenyl Diphosphate => Farnesyl Diphosphate + Diphosphate  (peroxisome)
   Genes: 100754883

114. Hydroxymethylglutaryl CoA synthase (MNXR100660), EC 2.3.3.10
   Acetoacetyl Coenzyme A + Acetyl Coenzyme A + H2O => CoA + H+ + Hydroxymethylglutaryl Coenzyme A  (cytoplasm)
   Genes: 100762235

115. Hydroxymethylglutaryl-CoA lyase (MNXR100662~), EC 4.1.3.4
   Hydroxymethylglutaryl Coenzyme A => Acetoacetate + Acetyl Coenzyme A  (peroxisome)
   Genes: 100755385

116. Acetyl-CoA:acetyl-CoA C-acetyltransferase (MNXR190494~), EC 2.3.1.9
   2 Acetyl Coenzyme A => Acetoacetyl Coenzyme A + CoA  (peroxisome)
   Genes: (103163371) or (100760000)

117. (S)-3-Hydroxy-3-methylglutaryl-CoA acetoacetyl-CoA-lyase (CoA-acetylating) Synthesis and degradation of ketone bodies / Valine, leucine and isoleucine degradation / Butanoate metabolism EC:2.3.3.10 (MNXR100660~~)
   CoA + H+ + Hydroxymethylglutaryl Coenzyme A <=> Acetoacetyl Coenzyme A + Acetyl Coenzyme A + H2O  (peroxisome)
   Genes: 100762235

118. Cytochrome P450 lanosterol 14 alpha demethylase  NADP (MNXR145449)
   2 H+ + Lanosterol + 3 NADPH + 3 Oxygen => 4,4-Dimethyl-5Alpha-Cholesta-8,14,24-Trien-3Beta-Ol + Formate + 4 H2O + 3 NADP+  (cytoplasm)
   Genes: 100755384

119. Squalene synthase (MNXR104529), EC 2.5.1.21
   2 Farnesyl Diphosphate + H+ + NADPH => NADP+ + 2 Diphosphate + Squalene  (endoplasmic_reticulum)
   Genes: 100689192

120. Squalene epoxidase  endoplasmic reticular  NADP (MNXR104447), EC 1.14.13.132, 1.14.14.17, 1.14.99.7
   H+ + NADPH + Oxygen + Squalene => Squalene 2,3-Epoxide + H2O + NADP+  (endoplasmic_reticulum)
   Genes: 100764834

121. Presqualene Diphosphate:Farnesyl-Diphosphate Farnesyltransferase (MNXR166199)
   Presqualene Diphosphate + H+ + NADPH <=> NADP+ + Diphosphate + Squalene  (endoplasmic_reticulum)
   Genes: 100689192